A KEGG organism pathway
Organism: Thermus thermophilus HB27 (Prokaryotes > Bacteria > Deinococcota > Thermus) (part 4 of 6)
Projected from a reference pathway through KEGG orthologs, so not all of it need apply to this organism.

Reaction sequence 55:
Step 5: (2S,3R)-3-Hydroxybutane-1,2,3-tricarboxylate <=> Succinate. (2S,3R)-3-Hydroxybutane-1,2,3-tricarboxylate <=> Pyruvate + Succinate (R00409, EC 4.1.3.30). Catalysed by isocitrate/methylisocitrate lyase: TT_C1485.
Step 6: Succinate <=> Fumarate. Reaction R02164 (TT_C1090, TT_C1089, TT_C1092, TT_C1091), as in step 8 of reaction sequence 2.
Step 7: Fumarate <=> (S)-Malate. Reaction R01082 (TT_C0190), as in step 9 of reaction sequence 2.
Step 8: (S)-Malate <=> Oxaloacetate. Reaction R00342 (TT_C0168), as in step 10 of reaction sequence 2.

Reaction sequence 56 (genes listed for only part of it):
Step 1: UDP <=> dUDP. Reaction R02018 (TT_C1930, TT_P0162, TT_P0161), as in step 7 of reaction sequence 9.
Step 2: dUDP <=> dUTP. Reaction R02331 (TT_C1798), as in step 8 of reaction sequence 9.
Step 3: dUTP <=> dUMP. Reaction R02100. No gene is listed for this step.
Step 4: dUMP <=> dTMP. 5,10-Methylenetetrahydrofolate + dUMP + NADPH + H+ <=> Tetrahydrofolate + dTMP + NADP+ (R06613, EC 2.1.1.148). Catalysed by thymidylate synthase (FAD): TT_C0731.
Step 5: dTMP <=> dTDP. ATP + dTMP <=> ADP + dTDP (R02094, EC 2.7.4.9). Catalysed by dTMP kinase: TT_C1243.
Step 6: dTDP <=> dTTP. ATP + dTDP <=> ADP + dTTP (R02093, EC 2.7.4.6). Catalysed by nucleoside-diphosphate kinase: TT_C1798.

Reaction sequence 57 (genes listed for only part of it):
Step 1: L-Glutamate <=> N-Acetyl-L-glutamate. Acetyl-CoA + L-Glutamate <=> CoA + N-Acetyl-L-glutamate (R00259, EC 2.3.1.1). Catalysed by amino-acid N-acetyltransferase: TT_C1703; glutamate N-acetyltransferase / amino-acid N-acetyltransferase: TT_C0835.
Step 2: N-Acetyl-L-glutamate <=> N-Acetyl-L-glutamate 5-phosphate. ATP + N-Acetyl-L-glutamate <=> ADP + N-Acetyl-L-glutamate 5-phosphate (R02649, EC 2.7.2.8). Catalysed by acetylglutamate kinase: TT_C1586.
Step 3: N-Acetyl-L-glutamate 5-phosphate <=> N-Acetyl-L-glutamate 5-semialdehyde. N-Acetyl-L-glutamate 5-semialdehyde + Orthophosphate + NADP+ <=> N-Acetyl-L-glutamate 5-phosphate + NADPH + H+ (R03443, EC 1.2.1.38). Catalysed by N-acetyl-gamma-glutamyl-phosphate reductase: TT_C0836.
Step 4: N-Acetyl-L-glutamate 5-semialdehyde <=> N-Acetylornithine. Reaction R02283. No gene is listed for this step.
Step 5: N-Acetylornithine <=> L-Ornithine. N-Acetylornithine + L-Glutamate <=> L-Ornithine + N-Acetyl-L-glutamate (R02282, EC 2.3.1.35). Catalysed by glutamate N-acetyltransferase / amino-acid N-acetyltransferase: TT_C0835.

Reaction sequence 58 (genes listed for only part of it):
Step 1: L-Valine <=> 3-Methyl-2-oxobutanoic acid. Reaction R01214 (TT_C1870), as in step 5 of reaction sequence 3.
Step 2: 3-Methyl-2-oxobutanoic acid <=> 2-Dehydropantoate. 5,10-Methylenetetrahydrofolate + 3-Methyl-2-oxobutanoic acid + H2O <=> Tetrahydrofolate + 2-Dehydropantoate (R01226, EC 2.1.2.11). Catalysed by 3-methyl-2-oxobutanoate hydroxymethyltransferase: TT_C0039.
Step 3: 2-Dehydropantoate <=> (R)-Pantoate. Reaction R02472. No gene is listed for this step.
Step 4: New starting compound: L-Aspartate <=> beta-Alanine. L-Aspartate <=> beta-Alanine + CO2 (R00489, EC 4.1.1.11). Catalysed by aspartate 1-decarboxylase: TT_C0241.
Step 5: (R)-Pantoate + beta-Alanine <=> Pantothenate. ATP + (R)-Pantoate + beta-Alanine <=> AMP + Diphosphate + Pantothenate (R02473, EC 6.3.2.1). Catalysed by pantoate--beta-alanine ligase: TT_C1416.

Reaction sequence 59 (genes listed for only part of it):
Step 1: L-Glutamate <=> LysW-L-glutamate. Reaction R10929. No gene is listed for this step.
Step 2: LysW-L-glutamate <=> LysW-L-glutamyl 5-phosphate. LysW-L-glutamate + ATP <=> LysW-L-glutamyl 5-phosphate + ADP (R10930, EC 2.7.2.19). Catalysed by [amino group carrier protein]-L-2-aminoadipate/L-glutamate 6-kinase: TT_C1541.
Step 3: LysW-L-glutamyl 5-phosphate <=> LysW-L-glutamate 5-semialdehyde. LysW-L-glutamyl 5-phosphate + NADPH + H+ <=> LysW-L-glutamate 5-semialdehyde + NADP+ + Orthophosphate (R10931, EC 1.2.1.106). Catalysed by [amino group carrier protein]-6-phospho-L-2-aminoadipate/5-phospho-L-glutamate reductase: TT_C1542.
Step 4: LysW-L-glutamate 5-semialdehyde <=> LysW-L-ornithine. LysW-L-glutamate 5-semialdehyde + L-Glutamate <=> LysW-L-ornithine + 2-Oxoglutarate (R10932, EC 2.6.1.-). Catalysed by [amino-group carrier protein]-gamma-(L-lysyl/L-ornithyl)-L-glutamate aminotransferase: TT_C1393.
Step 5: LysW-L-ornithine <=> L-Ornithine. LysW-L-ornithine + H2O <=> L-Ornithine + alpha-Aminoadipate carrier protein LysW (R10933, EC 3.5.1.132). Catalysed by [amino group carrier protein]-lysine/ornithine hydrolase: TT_C1396.

Reaction sequence 60 (genes listed for only part of it):
Step 1: D-Gluconic acid <=> 2-Dehydro-3-deoxy-D-gluconate. Reaction R01538. No gene is listed for this step.
Step 2: 2-Dehydro-3-deoxy-D-gluconate <=> 2-Dehydro-3-deoxy-6-phospho-D-gluconate. ATP + 2-Dehydro-3-deoxy-D-gluconate <=> ADP + 2-Dehydro-3-deoxy-6-phospho-D-gluconate (R01541, EC 2.7.1.45). Catalysed by 2-dehydro-3-deoxygluconokinase: TT_P0036.
Step 3: 2-Dehydro-3-deoxy-6-phospho-D-gluconate <=> D-Glyceraldehyde 3-phosphate + Pyruvate (R05605, EC 4.1.2.14). Catalysed by 2-dehydro-3-deoxyphosphogluconate aldolase / (4S)-4-hydroxy-2-oxoglutarate aldolase: TT_P0030.
Step 4: D-Glyceraldehyde 3-phosphate <=> 3-Phospho-D-glyceroyl phosphate. Reaction R01061 (TT_C0549), as in step 6 of reaction sequence 6.
Step 5: 3-Phospho-D-glyceroyl phosphate <=> 3-Phospho-D-glycerate. Reaction R01512 (TT_C0550), as in step 7 of reaction sequence 6.

Reaction sequence 61 (genes listed for only part of it):
Step 1: GTP <=> (8S)-3',8-Cyclo-7,8-dihydroguanosine 5'-triphosphate. GTP + S-Adenosyl-L-methionine + Reduced acceptor <=> (8S)-3',8-Cyclo-7,8-dihydroguanosine 5'-triphosphate + 5'-Deoxyadenosine + L-Methionine + Acceptor (R09394, EC 4.1.99.22). Catalysed by GTP 3',8-cyclase: TT_C1988.
Step 2: (8S)-3',8-Cyclo-7,8-dihydroguanosine 5'-triphosphate <=> Precursor Z. (8S)-3',8-Cyclo-7,8-dihydroguanosine 5'-triphosphate + H2O <=> Precursor Z + Diphosphate (R11372, EC 4.6.1.17). Catalysed by cyclic pyranopterin monophosphate synthase: TT_C1436.
Step 3: Precursor Z <=> Molybdopterin. Precursor Z + 2 Thiocarboxy-[sulfur-carrier protein] <=> Molybdopterin + 2 Sulfur-carrier protein (R09395, EC 2.8.1.12). Catalysed by MoaE-MoaD fusion protein: TT_C1947.
Step 4: Molybdopterin <=> Adenylated molybdopterin. Reaction R09726. No gene is listed for this step.
Step 5: Adenylated molybdopterin <=> Molybdoenzyme molybdenum cofactor. Adenylated molybdopterin + Molybdate <=> Molybdoenzyme molybdenum cofactor + AMP + H2O (R09735, EC 2.10.1.1). Catalysed by molybdopterin molybdotransferase: moeA (TT_C1894).

Reaction sequence 62 (genes listed for only part of it):
Step 1: AMP <=> IMP. Reaction R00181. No gene is listed for this step.
Step 2: IMP <=> Inosine. IMP + H2O <=> Inosine + Orthophosphate (R01126, EC 3.1.3.5). Catalysed by 5'/3'-nucleotidase: surE (TT_C1625), surE (TT_P0028); 5'-nucleotidase / UDP-sugar diphosphatase: TT_C0964.
Step 3: From the substrate of step 1: AMP <=> Adenosine. AMP + H2O <=> Adenosine + Orthophosphate (R00183, EC 3.1.3.5). Catalysed by 5'/3'-nucleotidase: surE; 5'-nucleotidase / UDP-sugar diphosphatase: TT_C0964.
Step 4: Adenosine <=> Inosine. Adenosine + H2O <=> Inosine + Ammonia (R01560, EC 3.5.4.4). Catalysed by purine-nucleoside/S-methyl-5'-thioadenosine phosphorylase / adenosine deaminase: TT_C1624.
Step 5: Inosine <=> Hypoxanthine. Inosine + Orthophosphate <=> Hypoxanthine + alpha-D-Ribose 1-phosphate (R01863, EC 2.4.2.1). Catalysed by purine-nucleoside phosphorylase: TT_C0194; purine-nucleoside phosphorylase: TT_C1070; purine-nucleoside/S-methyl-5'-thioadenosine phosphorylase / adenosine deaminase: TT_C1624.
Step 6: Hypoxanthine <=> Xanthine. Reaction R01768 or R01769. No gene is listed for this step.
Step 7: Xanthine <=> Urate. Reaction R02103 or R02107. No gene is listed for this step.

Reaction sequence 63 (genes listed for only part of it):
Step 1: UDP-N-acetyl-alpha-D-glucosamine <=> UDP-N-acetyl-2-amino-2-deoxy-D-glucuronate. UDP-N-acetyl-alpha-D-glucosamine + 2 NAD+ + H2O <=> UDP-N-acetyl-2-amino-2-deoxy-D-glucuronate + 2 NADH + 2 H+ (R00421, EC 1.1.1.136). Catalysed by UDP-N-acetyl-D-glucosamine dehydrogenase: TT_C0288.
Step 2: UDP-N-acetyl-2-amino-2-deoxy-D-glucuronate <=> UDP-2-acetamido-2-deoxy-alpha-D-ribo-hex-3-uluronate. UDP-N-acetyl-2-amino-2-deoxy-D-glucuronate + NAD+ <=> UDP-2-acetamido-2-deoxy-alpha-D-ribo-hex-3-uluronate + NADH + H+ (R10140, EC 1.1.1.335). Catalysed by UDP-N-acetyl-2-amino-2-deoxyglucuronate dehydrogenase: wbpB (TT_C0287).
Step 3: UDP-2-acetamido-2-deoxy-alpha-D-ribo-hex-3-uluronate <=> UDP-2-acetamido-3-amino-2,3-dideoxy-alpha-D-glucuronate. Reaction R10141. No gene is listed for this step.
Step 4: UDP-2-acetamido-3-amino-2,3-dideoxy-alpha-D-glucuronate <=> UDP-2,3-diacetamido-2,3-dideoxy-alpha-D-glucuronate. Acetyl-CoA + UDP-2-acetamido-3-amino-2,3-dideoxy-alpha-D-glucuronate <=> CoA + UDP-2,3-diacetamido-2,3-dideoxy-alpha-D-glucuronate (R10100, EC 2.3.1.201). Catalysed by UDP-2-acetamido-3-amino-2,3-dideoxy-glucuronate N-acetyltransferase: TT_C0286.
Step 5: UDP-2,3-diacetamido-2,3-dideoxy-alpha-D-glucuronate <=> UDP-2,3-diacetamido-2,3-dideoxy-alpha-D-mannuronate (R09600, EC 5.1.3.23). Catalysed by UDP-GlcNAc3NAcA epimerase: TT_C0285.

Reaction sequence 64 (genes listed for only part of it):
Step 1: L-Glutamate <=> 4-Aminobutanoate. Reaction R00261. No gene is listed for this step.
Step 2: 4-Aminobutanoate <=> Succinate semialdehyde. 4-Aminobutanoate + 2-Oxoglutarate <=> Succinate semialdehyde + L-Glutamate (R01648, EC 2.6.1.19). Catalysed by 4-aminobutyrate aminotransferase: TT_C0510.
Step 3: Succinate semialdehyde <=> Succinate. Succinate semialdehyde + NAD+ + H2O <=> Succinate + NADH + H+ (R00713, EC 1.2.1.16). Catalysed by succinate-semialdehyde dehydrogenase / glutarate-semialdehyde dehydrogenase: TT_C0634. Alternatively: Succinate semialdehyde + NADP+ + H2O <=> Succinate + NADPH + H+ (R00714, EC 1.2.1.16, 1.2.1.79). Catalysed by succinate-semialdehyde dehydrogenase / glutarate-semialdehyde dehydrogenase: TT_C0634.

Reaction sequence 65 (genes listed for only part of it):
Step 1: L-Arginine <=> Agmatine. L-Arginine <=> Agmatine + CO2 (R00566, EC 4.1.1.19). Catalysed by arginine decarboxylase: TT_C1277.
Step 2: Agmatine <=> Putrescine. Reaction R01157. No gene is listed for this step.
Step 3: New starting compound: S-Adenosyl-L-methionine <=> S-Adenosylmethioninamine. S-Adenosyl-L-methionine + H+ <=> S-Adenosylmethioninamine + CO2 (R00178, EC 4.1.1.50). Catalysed by S-adenosylmethionine decarboxylase: TT_C0473, TT_C1093.
Step 4: S-Adenosylmethioninamine + Putrescine <=> Spermidine. S-Adenosylmethioninamine + Putrescine <=> 5'-Methylthioadenosine + Spermidine (R01920, EC 2.5.1.16). Catalysed by spermidine synthase: TT_C0472.

Reaction sequence 66 (genes listed for only part of it):
Step 1: 3,4-Dihydroxyphenylacetate <=> 2-Hydroxy-5-carboxymethylmuconate semialdehyde. Reaction R03303. No gene is listed for this step.
Step 2: 2-Hydroxy-5-carboxymethylmuconate semialdehyde <=> 5-Carboxymethyl-2-hydroxymuconate. 2-Hydroxy-5-carboxymethylmuconate semialdehyde + NAD+ + H2O <=> 5-Carboxymethyl-2-hydroxymuconate + NADH + H+ (R04418, EC 1.2.1.60). Catalysed by 5-carboxymethyl-2-hydroxymuconic-semialdehyde dehydrogenase: TT_C0593.
Step 3: 5-Carboxymethyl-2-hydroxymuconate <=> 5-Carboxy-2-oxohept-3-enedioate. Reaction R04379. No gene is listed for this step.
Step 4: 5-Carboxy-2-oxohept-3-enedioate <=> 2-Hydroxyhepta-2,4-dienedioate. 5-Carboxy-2-oxohept-3-enedioate <=> 2-Hydroxyhepta-2,4-dienedioate + CO2 (R04380, EC 4.1.1.68). Catalysed by 5-oxopent-3-ene-1,2,5-tricarboxylate decarboxylase / 2-hydroxyhepta-2,4-diene-1,7-dioate isomerase: TT_C0592.
Step 5: 2-Hydroxyhepta-2,4-dienedioate <=> 2-Oxohept-3-enedioate. 2-Oxohept-3-enedioate <=> 2-Hydroxyhepta-2,4-dienedioate (R04134, EC 5.3.3.-). Catalysed by 5-oxopent-3-ene-1,2,5-tricarboxylate decarboxylase / 2-hydroxyhepta-2,4-diene-1,7-dioate isomerase: TT_C0592.

Reaction sequence 67 (genes listed for only part of it):
Step 1: Pyruvate <=> (R)-2-Methylmalate. Reaction R07399. No gene is listed for this step.
Step 2: (R)-2-Methylmalate <=> 2-Methylmaleate. (R)-2-Methylmalate <=> 2-Methylmaleate + H2O (R03896, EC 4.2.1.35). Catalysed by 3-isopropylmalate/(R)-2-methylmalate dehydratase large subunit: TT_C0865; 3-isopropylmalate/(R)-2-methylmalate dehydratase small subunit: TT_C0866.
Step 3: 2-Methylmaleate <=> D-erythro-3-Methylmalate. 2-Methylmaleate + H2O <=> D-erythro-3-Methylmalate (R03898, EC 4.2.1.35). Catalysed by 3-isopropylmalate/(R)-2-methylmalate dehydratase large subunit: TT_C0865; 3-isopropylmalate/(R)-2-methylmalate dehydratase small subunit: TT_C0866.
Step 4: D-erythro-3-Methylmalate <=> 2-Oxobutanoate. 2-Oxobutanoate + CO2 + NADH + H+ <=> D-erythro-3-Methylmalate + NAD+ (R00994, EC 1.1.1.85). Catalysed by 3-isopropylmalate dehydrogenase: TT_C0867.

Reaction sequence 68 (genes listed for only part of it):
Step 1: 5-(2-Hydroxyethyl)-4-methylthiazole <=> 4-Methyl-5-(2-phosphooxyethyl)thiazole. Reaction R04448. No gene is listed for this step.
Step 2: New starting compound: 4-Amino-5-hydroxymethyl-2-methylpyrimidine <=> 4-Amino-2-methyl-5-(phosphooxymethyl)pyrimidine. ATP + 4-Amino-5-hydroxymethyl-2-methylpyrimidine <=> ADP + 4-Amino-2-methyl-5-(phosphooxymethyl)pyrimidine (R03471, EC 2.7.1.49). Catalysed by hydroxymethylpyrimidine/phosphomethylpyrimidine kinase: TT_C0321.
Step 3: 4-Amino-2-methyl-5-(phosphooxymethyl)pyrimidine <=> 4-Amino-5-hydroxymethyl-2-methylpyrimidine diphosphate. Reaction R04509 (TT_C0321), as in step 7 of reaction sequence 51.
Step 4: 4-Amino-5-hydroxymethyl-2-methylpyrimidine diphosphate + 4-Methyl-5-(2-phosphooxyethyl)thiazole <=> Thiamin monophosphate. 4-Amino-5-hydroxymethyl-2-methylpyrimidine diphosphate + 4-Methyl-5-(2-phosphooxyethyl)thiazole <=> Diphosphate + Thiamin monophosphate (R03223, EC 2.5.1.3). Catalysed by thiamine-phosphate pyrophosphorylase: TT_C0315.

Reaction sequence 69 (genes listed for only part of it):
Step 1: Decaprenol phosphate + UDP-N-acetyl-D-glucosamine <=> GlcNAc-pyrophosphoryldecaprenol. UDP-N-acetyl-D-glucosamine + Decaprenol phosphate <=> UMP + GlcNAc-pyrophosphoryldecaprenol (R12075, EC 2.7.8.35). Catalysed by UDP-GlcNAc:undecaprenyl-phosphate/decaprenyl-phosphate GlcNAc-1-phosphate transferase: TT_C0947.
Step 2: GlcNAc-pyrophosphoryldecaprenol + dTDP-L-rhamnose <=> Rhamnosyl-N-acetyl-glucosaminyl-decaprenyl diphosphate. Reaction R12077. No gene is listed for this step.
Step 3: Rhamnosyl-N-acetyl-glucosaminyl-decaprenyl diphosphate + UDP-alpha-D-galactofuranose <=> Glycolipid 3. UDP-alpha-D-galactofuranose + Rhamnosyl-N-acetyl-glucosaminyl-decaprenyl diphosphate <=> UDP + Glycolipid 3 (R12078, EC 2.4.1.287). Catalysed by rhamnopyranosyl-N-acetylglucosaminyl-diphospho-decaprenol beta-1,3/1,4-galactofuranosyltransferase: rfbF (TT_C0528).
Step 4: Glycolipid 3 <=> Glycolipid 4. UDP-alpha-D-galactofuranose + Glycolipid 3 <=> UDP + Glycolipid 4 (R12079, EC 2.4.1.287). Catalysed by rhamnopyranosyl-N-acetylglucosaminyl-diphospho-decaprenol beta-1,3/1,4-galactofuranosyltransferase: rfbF.
Step 5: Glycolipid 4 <=> Glycolipid 5. Reaction R12080. No gene is listed for this step.

Reaction sequence 70 (genes listed for only part of it):
Step 1: 3-Phospho-D-glycerate <=> 3-Phosphonooxypyruvate. 3-Phospho-D-glycerate + NAD+ <=> 3-Phosphonooxypyruvate + NADH + H+ (R01513, EC 1.1.1.95). Catalysed by D-3-phosphoglycerate dehydrogenase / 2-oxoglutarate reductase: TT_C0586.
Step 2: 3-Phosphonooxypyruvate <=> O-Phospho-L-serine. Reaction R04173. No gene is listed for this step.
Step 3: O-Phospho-L-serine <=> L-Serine. O-Phospho-L-serine + H2O <=> L-Serine + Orthophosphate (R00582, EC 3.1.3.3). Catalysed by phosphoserine phosphatase: TT_C1695.

Reaction sequence 71 (genes listed for only part of it):
Step 1: Propanoyl-CoA <=> (S)-Methylmalonyl-CoA. Reaction R01859. No gene is listed for this step.
Step 2: (S)-Methylmalonyl-CoA <=> (R)-Methylmalonyl-CoA. (R)-Methylmalonyl-CoA <=> (S)-Methylmalonyl-CoA (R02765, EC 5.1.99.1). Catalysed by methylmalonyl-CoA/ethylmalonyl-CoA epimerase: coA (TT_C0024).
Step 3: (R)-Methylmalonyl-CoA <=> Succinyl-CoA (R00833, EC 5.4.99.2). Catalysed by methylmalonyl-CoA mutase, N-terminal domain: TT_C0677, TT_C0882; methylmalonyl-CoA mutase, C-terminal domain: TT_C0676.

Reaction sequence 72:
Step 1: Starch <=> D-Glucose 1-phosphate. Starch + Orthophosphate <=> Amylose + D-Glucose 1-phosphate (R02111, EC 2.4.1.1). Catalysed by glycogen phosphorylase: TT_C0808; 4-alpha-glucanotransferase: TT_C0897.
Step 2: D-Glucose 1-phosphate <=> D-Glucose 6-phosphate (R08639, EC 5.4.2.2). Catalysed by phosphoglucomutase: TT_C1630.

Reaction sequence 73 (genes listed for only part of it):
Step 1: GMP <=> Guanosine. GMP + H2O <=> Guanosine + Orthophosphate (R01227, EC 3.1.3.5). Catalysed by 5'/3'-nucleotidase: surE; 5'-nucleotidase / UDP-sugar diphosphatase: TT_C0964.
Step 2: Guanosine <=> Guanine. Guanosine + Orthophosphate <=> Guanine + alpha-D-Ribose 1-phosphate (R02147, EC 2.4.2.1). Catalysed by purine-nucleoside phosphorylase: TT_C0194; purine-nucleoside phosphorylase: TT_C1070; purine-nucleoside/S-methyl-5'-thioadenosine phosphorylase / adenosine deaminase: TT_C1624.
Step 3: Guanine <=> Xanthine. Reaction R01676. No gene is listed for this step.
Step 4: Xanthine <=> Urate. Reaction R02103 or R02107. No gene is listed for this step.

Reaction sequence 74 (genes listed for only part of it):
Step 1: D-Fructose 6-phosphate <=> D-Mannose 6-phosphate. D-Mannose 6-phosphate <=> D-Fructose 6-phosphate (R00772, EC 5.3.1.8). Catalysed by mannose-6-phosphate isomerase: TT_C0980.
Step 2: D-Mannose 6-phosphate <=> D-Mannose 1-phosphate. Reaction R01818. No gene is listed for this step.
Step 3: D-Mannose 1-phosphate <=> GDP-mannose. GTP + D-Mannose 1-phosphate <=> Diphosphate + GDP-mannose (R00885, EC 2.7.7.13). Catalysed by mannose-1-phosphate guanylyltransferase: TT_C1388.

Further reactions:
Catechol <=> 2-Hydroxymuconate semialdehyde. Catechol + Oxygen <=> 2-Hydroxymuconate semialdehyde (R00816, EC 1.13.11.2). Catalysed by catechol 2,3-dioxygenase: TT_C0449.
4-Methylcatechol <=> 2-Hydroxy-5-methyl-cis,cis-muconic semialdehyde. 4-Methylcatechol + Oxygen <=> 2-Hydroxy-5-methyl-cis,cis-muconic semialdehyde (R05295, EC 1.13.11.2). Catalysed by catechol 2,3-dioxygenase: TT_C0449.
3-Oxo-OPC8-CoA <=> OPC6-CoA. OPC6-CoA + Acetyl-CoA <=> CoA + 3-Oxo-OPC8-CoA (R07891, EC 2.3.1.16). Catalysed by acetyl-CoA acyltransferase: TT_C0330, TT_C0535.
3-Oxo-OPC6-CoA <=> OPC4-CoA. OPC4-CoA + Acetyl-CoA <=> CoA + 3-Oxo-OPC6-CoA (R07895, EC 2.3.1.16). Catalysed by acetyl-CoA acyltransferase: TT_C0330, TT_C0535.
3-Oxo-OPC4-CoA <=> (+)-7-Isojasmonic acid CoA. (+)-7-Isojasmonic acid CoA + Acetyl-CoA <=> CoA + 3-Oxo-OPC4-CoA (R07899, EC 2.3.1.16). Catalysed by acetyl-CoA acyltransferase: TT_C0330, TT_C0535.
(R)-(Homo)2-citrate <=> cis-(Homo)2-aconitate. (R)-(Homo)2-citrate <=> cis-(Homo)2-aconitate + H2O (R10392, EC 4.2.1.114). Catalysed by methanogen homoaconitase large subunit: TT_C1547; methanogen homoaconitase small subunit: TT_C1546.
cis-(Homo)2-aconitate <=> (-)-threo-Iso(homo)2-citrate. cis-(Homo)2-aconitate + H2O <=> (-)-threo-Iso(homo)2-citrate (R10393, EC 4.2.1.114). Catalysed by methanogen homoaconitase large subunit: TT_C1547; methanogen homoaconitase small subunit: TT_C1546.
(R)-(Homo)2-citrate <=> (-)-threo-Iso(homo)2-citrate (R10391, EC 4.2.1.114). Catalysed by methanogen homoaconitase large subunit: TT_C1547; methanogen homoaconitase small subunit: TT_C1546.
(R)-(Homo)3-citrate <=> cis-(Homo)3-aconitate. (R)-(Homo)3-citrate <=> cis-(Homo)3-aconitate + H2O (R10395, EC 4.2.1.114). Catalysed by methanogen homoaconitase large subunit: TT_C1547; methanogen homoaconitase small subunit: TT_C1546.
cis-(Homo)3-aconitate <=> (-)-threo-Iso(homo)3-citrate. cis-(Homo)3-aconitate + H2O <=> (-)-threo-Iso(homo)3-citrate (R10396, EC 4.2.1.114). Catalysed by methanogen homoaconitase large subunit: TT_C1547; methanogen homoaconitase small subunit: TT_C1546.
(R)-(Homo)3-citrate <=> (-)-threo-Iso(homo)3-citrate (R10394, EC 4.2.1.114). Catalysed by methanogen homoaconitase large subunit: TT_C1547; methanogen homoaconitase small subunit: TT_C1546.
(R)-3-Hydroxybutanoyl-CoA <=> Crotonoyl-CoA. (R)-3-Hydroxybutanoyl-CoA <=> Crotonoyl-CoA + H2O (R03027, EC 4.2.1.55). Catalysed by 3-hydroxybutyryl-CoA dehydratase: maoC (TT_C0339).
(2S)-Ethylmalonyl-CoA <=> (2R)-Ethylmalonyl-CoA (R09979, EC 5.1.99.1). Catalysed by methylmalonyl-CoA/ethylmalonyl-CoA epimerase: coA.
2-Oxoglutarate <=> L-Glutamate. L-Glutamate + NADP+ + H2O <=> 2-Oxoglutarate + Ammonia + NADPH + H+ (R00248, EC 1.4.1.13, 1.4.1.3). Catalysed by glutamate dehydrogenase (NAD(P)+): TT_C1211, TT_C1212; glutamate synthase (NADPH) large chain: TT_C1104.
D-Erythrose 4-phosphate + Glycerone phosphate <=> Sedoheptulose 1,7-bisphosphate. Sedoheptulose 1,7-bisphosphate <=> Glycerone phosphate + D-Erythrose 4-phosphate (R01829, EC 4.1.2.13). Catalysed by fructose-bisphosphate aldolase, class II: TT_C1414.
L-Methionine <=> S-Adenosyl-L-methionine. Orthophosphate + Diphosphate + S-Adenosyl-L-methionine <=> ATP + L-Methionine + H2O (R00177, EC 2.5.1.6). Catalysed by S-adenosylmethionine synthetase: TT_C1279.
5'-Methylthioadenosine <=> S-Methyl-5-thio-D-ribose 1-phosphate. 5'-Methylthioadenosine + Orthophosphate <=> Adenine + S-Methyl-5-thio-D-ribose 1-phosphate (R01402, EC 2.4.2.28). Catalysed by purine-nucleoside/S-methyl-5'-thioadenosine phosphorylase / adenosine deaminase: TT_C1624.
S-Methyl-5-thio-D-ribose 1-phosphate <=> S-Methyl-5-thio-D-ribulose 1-phosphate (R04420, EC 5.3.1.23). Catalysed by methylthioribose-1-phosphate isomerase: TT_C0707.
trans-Anhydromevalonate 5-phosphate <=> Isopentenyl phosphate. trans-Anhydromevalonate 5-phosphate <=> Isopentenyl phosphate + CO2 (R12895, EC 4.1.1.126). Catalysed by flavin prenyltransferase: TT_C1553.
5-Oxopentanoate <=> Glutarate. 5-Oxopentanoate + NAD+ + H2O <=> Glutarate + NADH + H+ (R02401, EC 1.2.1.20). Catalysed by succinate-semialdehyde dehydrogenase / glutarate-semialdehyde dehydrogenase: TT_C0634.
Glutaryl-CoA <=> Crotonoyl-CoA. Glutaryl-CoA + Electron-transferring flavoprotein <=> Crotonoyl-CoA + Reduced electron-transferring flavoprotein + CO2 (R02488, EC 1.3.8.6). Catalysed by glutaryl-CoA dehydrogenase: TT_C0435.
(1R,6R)-6-Hydroxy-2-succinylcyclohexa-2,4-diene-1-carboxylate <=> 2-Succinylbenzoate. 2-Succinylbenzoate + H2O <=> (1R,6R)-6-Hydroxy-2-succinylcyclohexa-2,4-diene-1-carboxylate (R04031, EC 4.2.1.113). Catalysed by o-succinylbenzoate synthase: TT_C0519.
1,4-Dihydroxy-2-naphthoyl-CoA <=> 1,4-Dihydroxy-2-naphthoate. 1,4-Dihydroxy-2-naphthoyl-CoA + H2O <=> 1,4-Dihydroxy-2-naphthoate + CoA (R07262, EC 3.1.2.28). Catalysed by 1,4-dihydroxy-2-naphthoyl-CoA hydrolase: comA (TT_C1180).
L-2-Aminoadipate <=> 2-Oxoadipate. L-2-Aminoadipate + 2-Oxoglutarate <=> 2-Oxoadipate + L-Glutamate (R01939, EC 2.6.1.39). Catalysed by 2-aminoadipate transaminase: TT_C0043.
alpha-D-Glucose 6-phosphate <=> beta-D-Glucose 6-phosphate (R02739, EC 5.3.1.9). Catalysed by glucose-6-phosphate isomerase: TT_C1710.
Glycolate + Oxygen <=> Glyoxylate + Hydrogen peroxide (R00475, EC 1.1.3.15). Catalysed by glycolate dehydrogenase FAD-linked subunit: TT_C0129, TT_C0443; glycolate dehydrogenase FAD-binding subunit: glcE (TT_C0128); glycolate dehydrogenase iron-sulfur subunit: glcF (TT_C0127).
Glyoxylate + L-Glutamate <=> 2-Oxoglutarate + Glycine. Glycine + 2-Oxoglutarate <=> Glyoxylate + L-Glutamate (R00372, EC 2.6.1.44, 2.6.1.-). Catalysed by alanine-glyoxylate transaminase / serine-glyoxylate transaminase / serine-pyruvate transaminase: TT_C1813; 2-aminoadipate transaminase: TT_C0043.
Glyoxylate <=> Glycine. L-Alanine + Glyoxylate <=> Pyruvate + Glycine (R00369, EC 2.6.1.44, 2.6.1.-). Catalysed by alanine-glyoxylate transaminase / serine-glyoxylate transaminase / serine-pyruvate transaminase: TT_C1813; 2-aminoadipate transaminase: TT_C0043.
D-Ribulose 1-phosphate <=> Glycerone phosphate. D-Ribulose 1-phosphate <=> Glycerone phosphate + Glycolaldehyde (R12696, EC 4.1.2.17). Catalysed by L-fuculose-phosphate aldolase: TT_C1459.
Demethylmenaquinol <=> Menaquinol. Demethylmenaquinol + S-Adenosyl-L-methionine <=> Menaquinol + S-Adenosyl-L-homocysteine (R09736, EC 2.1.1.163). Catalysed by demethylmenaquinone methyltransferase / 2-methoxy-6-polyprenyl-1,4-benzoquinol methylase: ubiE (TT_C1503).
4-Hydroxybenzoate + all-trans-Polyprenyl diphosphate <=> 4-Hydroxy-3-polyprenylbenzoate. all-trans-Polyprenyl diphosphate + 4-Hydroxybenzoate <=> 4-Hydroxy-3-polyprenylbenzoate + Diphosphate (R05000, EC 2.5.1.39). Catalysed by 4-hydroxybenzoate polyprenyltransferase: TT_C0240.
4-Hydroxy-3-polyprenylbenzoate <=> 2-Polyprenylphenol. 2-Polyprenylphenol + CO2 <=> 4-Hydroxy-3-polyprenylbenzoate (R04985, EC 4.1.1.98). Catalysed by 4-hydroxy-3-polyprenylbenzoate decarboxylase: vdcC (TT_C0006); flavin prenyltransferase: TT_C1553.
2-Methoxy-6-all-trans-polyprenyl-1,4-benzoquinol <=> 5-Methoxy-2-methyl-3-(all-trans-polyprenyl)benzene-1,4-diol. S-Adenosyl-L-methionine + 2-Methoxy-6-all-trans-polyprenyl-1,4-benzoquinol <=> S-Adenosyl-L-homocysteine + 5-Methoxy-2-methyl-3-(all-trans-polyprenyl)benzene-1,4-diol (R09737, EC 2.1.1.201). Catalysed by demethylmenaquinone methyltransferase / 2-methoxy-6-polyprenyl-1,4-benzoquinol methylase: ubiE.
L-Aspartate 4-semialdehyde <=> (2S,4S)-4-Hydroxy-2,3,4,5-tetrahydrodipicolinate. L-Aspartate 4-semialdehyde + Pyruvate <=> (2S,4S)-4-Hydroxy-2,3,4,5-tetrahydrodipicolinate + H2O (R10147, EC 4.3.3.7). Catalysed by 4-hydroxy-tetrahydrodipicolinate synthase: TT_C0591.
trans-Cinnamate <=> cis-3-(3-Carboxyethenyl)-3,5-cyclohexadiene-1,2-diol. trans-Cinnamate + Oxygen + NADH + H+ <=> cis-3-(3-Carboxyethenyl)-3,5-cyclohexadiene-1,2-diol + NAD+ (R06783, EC 1.14.12.19). Catalysed by 3-phenylpropionate/trans-cinnamate dioxygenase ferredoxin component: TT_C1490.
Oxaloacetate <=> L-Aspartate. L-Aspartate + 2-Oxoglutarate <=> Oxaloacetate + L-Glutamate (R00355, EC 2.6.1.1). Catalysed by aspartate aminotransferase: TT_C1960.
Anthraniloyl-CoA <=> 2-Methylquinolin-4-ol. Anthraniloyl-CoA + 2 Malonyl-CoA <=> 2-Methylquinolin-4-ol + 3 CO2 + 3 CoA (R12049, EC 2.3.1.-). Catalysed by acyl carrier protein: TT_C0046.
Indoleglycerol phosphate <=> Indole. Indoleglycerol phosphate <=> Indole + D-Glyceraldehyde 3-phosphate (R02340, EC 4.2.1.20). Catalysed by tryptophan synthase alpha chain: TT_C0729; tryptophan synthase beta chain: TT_C0730.
Acetate <=> Acetyl-CoA. ATP + Acetate + CoA <=> AMP + Diphosphate + Acetyl-CoA (R00235, EC 6.2.1.1). Catalysed by acetyl-CoA synthetase: TT_C0884, TT_C0885, TT_C0886, TT_C0919.
5,10-Methylenetetrahydrofolate <=> 5-Methyltetrahydrofolate. 5-Methyltetrahydrofolate + NAD+ <=> 5,10-Methylenetetrahydrofolate + NADH + H+ (R07168, EC 1.5.1.54). Catalysed by methylenetetrahydrofolate reductase (NADH): TT_C1656.
Cadaverine <=> 5-Aminopentanal. Cadaverine + 2-Oxoglutarate <=> 5-Aminopentanal + L-Glutamate (R12214, EC 2.6.1.82). Catalysed by putrescine aminotransferase: TT_C0553.
Thiamin monophosphate <=> Thiamine. Thiamin monophosphate + H2O <=> Thiamine + Orthophosphate (R02135, EC 3.1.3.1). Catalysed by alkaline phosphatase: TT_P0024.
Thiamine <=> Thiamin diphosphate. ATP + Thiamine <=> AMP + Thiamin diphosphate (R00619, EC 2.7.6.2). Catalysed by thiamine pyrophosphokinase: TT_C1060.
Dethiobiotin <=> Biotin. Dethiobiotin + Sulfur donor + 2 S-Adenosyl-L-methionine + 2 e- + 2 H+ <=> Biotin + 2 L-Methionine + 2 5'-Deoxyadenosine (R01078, EC 2.8.1.6). Catalysed by biotin synthase: TT_C0242.
L-Threonine <=> 2-Oxobutanoate. L-Threonine <=> 2-Oxobutanoate + Ammonia (R00996, EC 4.3.1.19). Catalysed by threonine dehydratase: TT_C1708.
S-Ribosyl-L-homocysteine <=> L-Homocysteine. S-Ribosyl-L-homocysteine <=> (S)-4,5-Dihydroxypentane-2,3-dione + L-Homocysteine (R01291, EC 4.4.1.21). Catalysed by S-ribosylhomocysteine lyase: luxS (TT_C1186).
Ammonia <=> L-Glutamine. ATP + L-Glutamate + Ammonia <=> ADP + Orthophosphate + L-Glutamine (R00253, EC 6.3.1.2). Catalysed by glutamine synthetase: TT_C0965.
(2R)-O-Phospho-3-sulfolactate <=> (2R)-3-Sulfolactate. (2R)-O-Phospho-3-sulfolactate + H2O <=> (2R)-3-Sulfolactate + Orthophosphate (R05789, EC 3.1.3.71). Catalysed by 2-phosphosulfolactate phosphatase: TT_C1073.
(2R)-3-Sulfolactate <=> 3-Sulfopyruvate. (2R)-3-Sulfolactate + NAD+ <=> 3-Sulfopyruvate + NADH + H+ (R07136, EC 1.1.1.37). Catalysed by malate dehydrogenase: TT_C0168.
L-Arginine <=> L-Ornithine + Urea. L-Arginine + H2O <=> L-Ornithine + Urea (R00551, EC 3.5.3.1). Catalysed by arginase: TT_C1132.
D-Glyceraldehyde <=> D-Glycerate. D-Glyceraldehyde + H2O + Oxidized ferredoxin <=> D-Glycerate + H+ + Reduced ferredoxin (R08571, EC 1.2.7.5). Catalysed by aldehyde:ferredoxin oxidoreductase: TT_C0012, TT_C1834, TT_P0122.
L-Tyrosine <=> 3-(4-Hydroxyphenyl)pyruvate. L-Tyrosine + 2-Oxoglutarate <=> 3-(4-Hydroxyphenyl)pyruvate + L-Glutamate (R00734, EC 2.6.1.1, 2.6.1.9). Catalysed by aspartate aminotransferase: TT_C1960; histidinol-phosphate aminotransferase: TT_C0060, TT_P0022.
Propanoyl-CoA <=> Propenoyl-CoA. Electron-transferring flavoprotein + Propanoyl-CoA <=> Reduced electron-transferring flavoprotein + Propenoyl-CoA (R04432, EC 1.3.8.1). Catalysed by butyryl-CoA dehydrogenase: TT_C0238.
Reduced FMN <=> FMN. Reduced FMN + NAD+ <=> FMN + NADH + H+ (R05705, EC 1.5.1.36). Catalysed by flavin reductase (NADH): TT_C0595.
Acetoacetate <=> (R)-3-Hydroxybutanoate. (R)-3-Hydroxybutanoate + NAD+ <=> Acetoacetate + NADH + H+ (R01361, EC 1.1.1.30). Catalysed by 3-hydroxybutyrate dehydrogenase: TT_C0333.
L-Serine <=> Pyruvate. L-Serine <=> Pyruvate + Ammonia (R00220, EC 4.3.1.17, 4.3.1.19). Catalysed by L-serine dehydratase: TT_C0387, TT_C0667; threonine dehydratase: TT_C1708.
D-Glucose 1-phosphate <=> dTDP-glucose. dTTP + D-Glucose 1-phosphate <=> Diphosphate + dTDP-glucose (R02328, EC 2.7.7.24). Catalysed by glucose-1-phosphate thymidylyltransferase: TT_C1762.
1D-myo-Inositol 3-phosphate <=> myo-Inositol. 1D-myo-Inositol 3-phosphate + H2O <=> myo-Inositol + Orthophosphate (R01187, EC 3.1.3.25). Catalysed by myo-inositol-1(or 4)-monophosphatase: TT_C1928.
Sulfate <=> Adenylyl sulfate. ATP + Sulfate <=> Diphosphate + Adenylyl sulfate (R00529, EC 2.7.7.4). Catalysed by sulfate adenylyltransferase: TT_C0307.
3'-Phosphoadenylyl sulfate <=> Sulfite. Thioredoxin + 3'-Phosphoadenylyl sulfate <=> Thioredoxin disulfide + Sulfite + Adenosine 3',5'-bisphosphate (R02021, EC 1.8.4.8). Catalysed by phosphoadenosine phosphosulfate reductase: TT_C0310.
2-Oxo-2,3-dihydrofuran-5-acetate <=> 3-Oxoadipate. 2-Oxo-2,3-dihydrofuran-5-acetate + H2O <=> 3-Oxoadipate (R02991, EC 3.1.1.24). Catalysed by 3-oxoadipate enol-lactonase: TT_C0341.
1-Acyl-sn-glycerol 3-phosphate <=> Phosphatidate. Phosphatidate + CoA <=> 1-Acyl-sn-glycerol 3-phosphate + Acyl-CoA (R02241, EC 2.3.1.51). Catalysed by 1-acyl-sn-glycerol-3-phosphate acyltransferase: TT_C0983.
(S)-1-Pyrroline-5-carboxylate <=> L-Proline. L-Proline + NAD+ <=> (S)-1-Pyrroline-5-carboxylate + NADH + H+ (R01248, EC 1.5.1.2). Catalysed by pyrroline-5-carboxylate reductase: TT_C0500.
Chorismate <=> Prephenate (R01715, EC 5.4.99.5). Catalysed by chorismate mutase: TT_C0514; 3-deoxy-7-phosphoheptulonate synthase / chorismate mutase: TT_C0020.
Phenylpyruvate <=> L-Phenylalanine. L-Phenylalanine + 2-Oxoglutarate <=> Phenylpyruvate + L-Glutamate (R00694, EC 2.6.1.1, 2.6.1.9). Catalysed by aspartate aminotransferase: TT_C1960; histidinol-phosphate aminotransferase: TT_C0060, TT_P0022.
alpha-D-Glucose 6-phosphate <=> D-Glucose 1-phosphate. D-Glucose 1-phosphate <=> alpha-D-Glucose 6-phosphate (R00959, EC 5.4.2.2). Catalysed by phosphoglucomutase: TT_C1630.
Phosphatidate <=> CDP-diacylglycerol. CTP + Phosphatidate <=> Diphosphate + CDP-diacylglycerol (R01799, EC 2.7.7.41). Catalysed by phosphatidate cytidylyltransferase: TT_C0505.
O-Acetyl-L-serine + Hydrogen sulfide <=> L-Cysteine. O-Acetyl-L-serine + Hydrogen sulfide <=> L-Cysteine + Acetate (R00897, EC 2.5.1.47). Catalysed by cysteine synthase: TT_C1636.
Nitrite <=> Ammonia. Ammonia + 2 H2O + 6 Oxidized ferredoxin <=> Nitrite + 6 Reduced ferredoxin + 6 H+ (R00790, EC 1.7.7.1). Catalysed by ferredoxin-nitrite reductase: TT_C0313.
UDP-N-acetyl-alpha-D-glucosamine <=> UDP-N-acetyl-D-mannosamine (R00420, EC 5.1.3.14). Catalysed by UDP-N-acetylglucosamine 2-epimerase (non-hydrolysing): TT_C0948.
Hexadecanoic acid <=> Palmitoyl-CoA. ATP + Hexadecanoic acid + CoA <=> AMP + Palmitoyl-CoA + Diphosphate (R01280, EC 6.2.1.3). Catalysed by long-chain-fatty-acid---CoA ligase: TT_C0079, TT_C0217, TT_C1065, TT_C1099.

The pathway described above: Metabolic pathways - Thermus thermophilus HB27
KEGG pathway tth01100
